One subsystem of SRR9274671.asm1 (Gibbons-Lab/2021_microbiome_course_data), a genome-scale metabolic model of an organism or community that the file does not name: 3 reactions and 1 gene.
The model file names no subsystems; reactions are grouped by the subsystem or pathway that their identifiers have in BiGG, VMH, KEGG or MetaCyc, so a group may be only a fragment of its pathway.

1. Alpha-D-Glucose 1-epimerase
   D-Glucose <=> Beta-D-Glucose  (cytosol)

2. ATP D-glucose 6-phosphotransferase
   ATP + Beta-D-Glucose => ADP + Beta D glucose 6 phosphate + H+  (cytosol)
   Genes: k141_49_42

3. Hexokinase (D-glucose:ATP)
   ATP + D-Glucose => ADP + D-Glucose 6-phosphate + H+  (cytosol)
   Genes: k141_49_42

Subsystem: Carbohydrate Metabolism